Pathway: Other glycan degradation - Streptococcus thermophilus ND03
KEGG pathway stn00511
Organism: Streptococcus thermophilus ND03 (Prokaryotes > Bacteria > Bacilli > Streptococcus)
The steps and any description are KEGG's general ones. This genome's genes are matched to them by orthology.
Class: Metabolism > Glycan biosynthesis and metabolism

[Genes]
STND_1332: Beta-galactosidase [K01190; EC 3.2.1.23]
